One subsystem of DF (cumbof/muODE), a genome-scale metabolic model of an organism or community that the file does not name: 14 reactions and 4 genes.

reaction | equation | compartment | EC | gene rule | PMID
(S)-malate:NAD+ oxidoreductase | NAD + L-Malate <-> H+ + NADH + Oxaloacetate | cytosol | 1.1.1.37 | - | -
(S)-malate hydro-lyase (fumarate-forming) | L-Malate <-> H2O + Fumarate | cytosol | 4.2.1.2 | CP102279_1_140 | -
fumarate reductase | Fumarate + Menaquinol 8 -> Succinate + Menaquinone 8 | cytosol | 1.3.5.1 | - | -
fumarate reductase complex (i.e. FRD, involved in anaerobic respiration, repressed in aerobic respiration) | Succinate + Ubiquinone-8 -> Fumarate + Ubiquinol-8 | cytosol | 1.3.5.1 | - | -
fumarate reductase | Fumarate + 2-Demethylmenaquinol 8 -> Succinate + 2-Demethylmenaquinone 8 | cytosol | 1.3.5.1 | - | -
Succinic dehydrogenase | Succinate + Ubiquinone-6 -> Fumarate + Ubiquinol-6 | cytosol | 1.3.5.1 | - | -
fumarate reductase | Fumarate + Menaquinol6 -> Succinate + Menaquinone6 | cytosol | 1.3.5.1 | - | -
succinate dehydrogenase (menaquinol 7:0 proton) | Fumarate [cytosol] + mql7 [extracellular space] <-> Succinate [cytosol] + Menaquinone 7 [extracellular space] | several | 1.3.5.1 | - | -
succinate dehydrogenase (methylmenaquinol 7: 0proton) | Fumarate [cytosol] + methymenaquinol 7 [extracellular space] -> Succinate [cytosol] + methylmenaquinone 7 [extracellular space] | several | 1.3.5.1 | - | -
3-(3,5-Diiodo-4-hydroxyphenyl)lactate:NAD+ oxidoreductase | NAD + 3-(3,5-Diiodo-4-hydroxyphenyl)lactate <-> H+ + NADH + 3,5-Diiodo-4-hydroxyphenylpyruvate | cytosol | 1.1.1.37 | - | -
Pyruvate:carbon-dioxide ligase (ADP-forming) | Pyruvate + ATP + H2CO3 -> Phosphate + H+ + ADP + Oxaloacetate | cytosol | 6.4.1.1 | CP102279_1_637 | -
pyruvate ferredoxin oxidoreductase | H+ + CO2 + Acetyl-CoA + 2 Reducedferredoxin <-> Pyruvate + CoA + 2 Oxidizedferredoxin | cytosol | 1.2.7.1 | CP102279_1_759 and CP102279_1_760 | -
PDH2 | 2 H+ + Pyruvate + FMN + CoA -> CO2 + Acetyl-CoA + FMNH2 | cytosol | 1.2.7.1 | CP102279_1_759 and CP102279_1_760 | -
2-oxobutanoate:ferredoxin 2-oxidoreductase (CoA-propionylating) | CoA + 2-Oxobutyrate + 2 Oxidizedferredoxin -> H+ + CO2 + Propionyl-CoA + 2 Reducedferredoxin | cytosol | 1.2.7.1 | CP102279_1_759 and CP102279_1_760 | -

Subsystem: incomplete reductive TCA cycle